Pyruvate metabolism in Corynebacterium matruchotii ATCC 14266
Subsystem of EMBL GEMs Corynebacterium matruchotii ATCC 14266, a genome-scale metabolic model of Corynebacterium matruchotii ATCC 14266. It holds 7 reactions and 6 genes.
The model file names no subsystems; reactions are grouped by the subsystem or pathway that their identifiers have in BiGG, VMH, KEGG or MetaCyc, so a group may be only a fragment of its pathway.

1. Acetate kinase (ACKr), EC 2.7.2.15
   Acetate + ATP ⇌ Acetyl phosphate + ADP  (cytosol)
   Genes: purT [WP_005522864_1] or HMPREF0299_RS04250 [WP_005522878_1]

2. Phosphotransacetylase (PTAr), EC 2.3.1.8
   Acetyl-CoA + Phosphate ⇌ Acetyl phosphate + CoA  (cytosol)
   Genes: pta [WP_005525347_1]

3. (S)-Malate:(acceptor) oxidoreductase (DMALRED), EC 1.1.5.4
   FAD + L-Malate → FADH2 + Oxaloacetate  (cytosol)
   Genes: mqo [WP_005526623_1]

4. Oxaloacetate decarboxylase (OAADC), EC 4.1.1.3
   H+ + Oxaloacetate → CO2 + Pyruvate  (cytosol)
   Genes: HMPREF0299_RS02780 [WP_040431406_1]

5. Pyruvate Oxidase (2) (POX2)
   H+ + H2O + 1.5 O2 + Phosphate + Pyruvate → Acetyl phosphate + CO2 + 2 Hydrogen peroxide  (cytosol)

6. D-Lactaldehyde NAD+ oxidoreductase (glutathione-formylating) (LALDO)
   Reduced glutathione + D-Lactaldehyde + NAD+ ⇌ H+ + (R)-S-Lactoylglutathione + NADH  (cytosol)

7. Succinyl-CoA:acetate CoA transferase (SUCOAACTr), EC 2.8.3.18
   Acetate + Succinyl-CoA ⇌ Acetyl-CoA + Succinate  (cytosol)
   Genes: HMPREF0299_RS04830 [WP_005522240_1]

Genes: purT, HMPREF0299_RS04250, mqo, HMPREF0299_RS02780, pta, HMPREF0299_RS04830